AGORA2 Escherichia coli KTE188: Ascorbate and aldarate metabolism
Organism: Escherichia coli KTE188
8 reactions and 13 genes.

1. 2-Dehydro-3-deoxy-L-arabinonate hydro-lyase, EC 4.2.1.43
   2-Dehydro-3-deoxy-L-pentonate → 2,5-Dioxopentanoate + Water  (cytosol)
   Genes: WP_000048197.1 or A13M_RS11745

2. L-ascorbate 6-phosphate lactonase, EC 3.1.1.-
   L-ascorbate-6-phosphate + Water → 3-keto-L-gulonate-6-phosphate + proton  (cytosol)
   Genes: A13M_RS23415

3. galactarate dehydratase, EC 4.2.1.42
   D-Galactarate → 5-Dehydro-4-deoxy-D-glucarate + Water  (cytosol)
   Genes: A13M_RS05985 or (WP_000699384.1 or WP_001226625.1 or A13M_RS11805 or A13M_RS02100)

4. 5-dehydro-4-deoxyglucarate aldolase, EC 4.1.2.20
   5-Dehydro-4-deoxy-D-glucarate → 2-Hydroxy-3-oxopropanoate + Pyruvate  (cytosol)
   Genes: A13M_RS05995

5. 2-dehydro-3-deoxyglucarate aldolase (EC 4.1.2.20)
   2-Hydroxy-3-oxopropanoate + Pyruvate ⇌ 2-Dehydro-3-deoxy-D-glucarate  (cytosol)
   Genes: A13M_RS05995

6. glucarate dehydratase, EC 4.2.1.40
   D-glucarate(2-) → 5-Dehydro-4-deoxy-D-glucarate + Water  (cytosol)
   Genes: WP_000098258.1 or A13M_RS08320 or WP_000211810.1

7. D-glucarate hydro-lyase, EC 4.2.1.40
   D-glucarate(2-) → 2-Dehydro-3-deoxy-D-glucarate + Water  (cytosol)
   Genes: WP_000098258.1 or A13M_RS08320 or WP_000211810.1

8. L-Gulono-1,4-lactone lactonohydrolase
   L-gulono-1,4-lactone + Water ⇌ L-gulonate + proton  (cytosol)
   Genes: WP_000635528.1